# Metabolic pathways - Deinococcus sp. D7000 (part 2 of 7)
KEGG pathway deid01100
Organism: Deinococcus sp. D7000 (Prokaryotes > Bacteria > Deinococcota > Deinococcus)
Genes are placed on KEGG's reference pathway by orthology. The organism may not use every step.
Only part of this genome's gene assignments is listed here.

## Gluconeogenesis, oxaloacetate => fructose-6P (module M00003, complete in this genome)
Step 2: Phosphoenolpyruvate <=> 2-Phospho-D-glycerate. Reaction R00658 (eno), as in step 9 of module M00001.
Step 3: 2-Phospho-D-glycerate <=> 3-Phospho-D-glycerate. Reaction R01518 (HLB42_00590, HLB42_11370, HLB42_14310), as in step 8 of module M00001.
Step 4: 3-Phospho-D-glycerate <=> 3-Phospho-D-glyceroyl phosphate. Reaction R01512 (HLB42_08365), as in step 7 of module M00001.
Step 5: 3-Phospho-D-glyceroyl phosphate <=> D-Glyceraldehyde 3-phosphate. Reaction R01061 (gap), as in step 6 of module M00001.
Step 6: D-Glyceraldehyde 3-phosphate <=> Glycerone phosphate. Reaction R01015 (HLB42_08370), as in step 5 of module M00001.
Step 7: Glycerone phosphate + D-Glyceraldehyde 3-phosphate <=> D-Fructose 1,6-bisphosphate. Reaction R01068 (fba), as in step 4 of module M00001.
Step 8: D-Fructose 1,6-bisphosphate <=> D-Fructose 6-phosphate. D-Fructose 1,6-bisphosphate + H2O <=> D-Fructose 6-phosphate + Orthophosphate (R00762, EC 3.1.3.11). Catalysed by fructose-1,6-bisphosphatase II: glpX (HLB42_07635).

## UDP-MurNAc biosynthesis, Fru-6P => UDP-MurNAc (module M00995, complete in this genome)
Step 1: D-Fructose 6-phosphate <=> D-Glucosamine 6-phosphate. L-Glutamine + D-Fructose 6-phosphate <=> L-Glutamate + D-Glucosamine 6-phosphate (R00768, EC 2.6.1.16). Catalysed by glutamine---fructose-6-phosphate transaminase (isomerizing): glmS (HLB42_13130), HLB42_17525, HLB42_19130.
Step 2: D-Glucosamine 6-phosphate <=> alpha-D-Glucosamine 1-phosphate. alpha-D-Glucosamine 1-phosphate <=> D-Glucosamine 6-phosphate (R02060, EC 5.4.2.10). Catalysed by phosphoglucosamine mutase: HLB42_10470.
Step 3: alpha-D-Glucosamine 1-phosphate <=> N-Acetyl-alpha-D-glucosamine 1-phosphate. Acetyl-CoA + alpha-D-Glucosamine 1-phosphate <=> CoA + N-Acetyl-alpha-D-glucosamine 1-phosphate (R05332, EC 2.3.1.157). Catalysed by bifunctional UDP-N-acetylglucosamine pyrophosphorylase / glucosamine-1-phosphate N-acetyltransferase: glmU (HLB42_11655).
Step 4: N-Acetyl-alpha-D-glucosamine 1-phosphate <=> UDP-N-acetyl-alpha-D-glucosamine. UTP + N-Acetyl-alpha-D-glucosamine 1-phosphate <=> Diphosphate + UDP-N-acetyl-alpha-D-glucosamine (R00416, EC 2.7.7.23). Catalysed by bifunctional UDP-N-acetylglucosamine pyrophosphorylase / glucosamine-1-phosphate N-acetyltransferase: glmU.
Step 5: UDP-N-acetyl-alpha-D-glucosamine <=> UDP-N-acetyl-3-(1-carboxyvinyl)-D-glucosamine. Phosphoenolpyruvate + UDP-N-acetyl-alpha-D-glucosamine <=> UDP-N-acetyl-3-(1-carboxyvinyl)-D-glucosamine + Orthophosphate (R00660, EC 2.5.1.7). Catalysed by UDP-N-acetylglucosamine 1-carboxyvinyltransferase: murA (HLB42_09400).
Step 6: UDP-N-acetyl-3-(1-carboxyvinyl)-D-glucosamine <=> UDP-N-acetylmuramate. UDP-N-acetylmuramate + NAD+ <=> UDP-N-acetyl-3-(1-carboxyvinyl)-D-glucosamine + NADH + H+ (R03191, EC 1.3.1.98). Catalysed by UDP-N-acetylmuramate dehydrogenase: HLB42_04290. Alternatively: UDP-N-acetylmuramate + NADP+ <=> UDP-N-acetyl-3-(1-carboxyvinyl)-D-glucosamine + NADPH + H+ (R03192, EC 1.3.1.98). Catalysed by UDP-N-acetylmuramate dehydrogenase: HLB42_04290.

## Tryptophan biosynthesis, chorismate => tryptophan (module M00023, complete in this genome)
Step 1: Chorismate <=> Anthranilate. Chorismate + Ammonia <=> Anthranilate + Pyruvate + H2O (R00985, EC 4.1.3.27). Catalysed by anthranilate synthase component I: trpE (HLB42_02455); anthranilate synthase component II: HLB42_02465. Alternatively: Chorismate + L-Glutamine <=> Anthranilate + Pyruvate + L-Glutamate (R00986, EC 4.1.3.27). Catalysed by anthranilate synthase component I: trpE; anthranilate synthase component II: HLB42_02465.
Step 2: Anthranilate <=> N-(5-Phospho-D-ribosyl)anthranilate. N-(5-Phospho-D-ribosyl)anthranilate + Diphosphate <=> Anthranilate + 5-Phospho-alpha-D-ribose 1-diphosphate (R01073, EC 2.4.2.18). Catalysed by anthranilate phosphoribosyltransferase: trpD (HLB42_02470).
Step 3: N-(5-Phospho-D-ribosyl)anthranilate <=> 1-(2-Carboxyphenylamino)-1-deoxy-D-ribulose 5-phosphate (R03509, EC 5.3.1.24). Catalysed by phosphoribosylanthranilate isomerase: HLB42_14615.
Step 4: 1-(2-Carboxyphenylamino)-1-deoxy-D-ribulose 5-phosphate <=> Indoleglycerol phosphate. 1-(2-Carboxyphenylamino)-1-deoxy-D-ribulose 5-phosphate <=> Indoleglycerol phosphate + CO2 + H2O (R03508, EC 4.1.1.48). Catalysed by indole-3-glycerol phosphate synthase: trpC (HLB42_02835).
Step 5: Indoleglycerol phosphate <=> L-Tryptophan. L-Serine + Indoleglycerol phosphate <=> L-Tryptophan + D-Glyceraldehyde 3-phosphate + H2O (R02722, EC 4.2.1.20). Catalysed by tryptophan synthase alpha chain: HLB42_11465; tryptophan synthase beta chain: trpB (HLB42_11470).

## Pyrimidine degradation, uracil => beta-alanine, thymine => 3-aminoisobutanoate (module M00046, complete in this genome)
Step 1: Uracil <=> 5,6-Dihydrouracil. 5,6-Dihydrouracil + NAD+ <=> Uracil + NADH + H+ (R00977, EC 1.3.1.1). Catalysed by dihydropyrimidine dehydrogenase (NAD+) subunit PreT: HLB42_18710; dihydropyrimidine dehydrogenase (NAD+) subunit PreA: preA (HLB42_18705).
Step 2: 5,6-Dihydrouracil <=> 3-Ureidopropionate. 5,6-Dihydrouracil + H2O <=> 3-Ureidopropionate (R02269, EC 3.5.2.2). Catalysed by dihydropyrimidinase: hydA (HLB42_18700).
Step 3: 3-Ureidopropionate <=> beta-Alanine. 3-Ureidopropionate + H2O <=> beta-Alanine + CO2 + Ammonia (R00905, EC 3.5.1.6). Catalysed by beta-ureidopropionase / N-carbamoyl-L-amino-acid hydrolase: HLB42_18670.
Step 4: New starting compound: Thymine <=> (R)-5,6-Dihydrothymine. (R)-5,6-Dihydrothymine + NAD+ <=> Thymine + NADH + H+ (R11026, EC 1.3.1.1). Catalysed by dihydropyrimidine dehydrogenase (NAD+) subunit PreT: HLB42_18710; dihydropyrimidine dehydrogenase (NAD+) subunit PreA: preA.
Step 5: (R)-5,6-Dihydrothymine <=> (R)-3-Ureidoisobutyrate. (R)-5,6-Dihydrothymine + H2O <=> (R)-3-Ureidoisobutyrate (R03055, EC 3.5.2.2). Catalysed by dihydropyrimidinase: hydA.
Step 6: (R)-3-Ureidoisobutyrate <=> (R)-3-Amino-2-methylpropanoate. (R)-3-Ureidoisobutyrate + H2O <=> (R)-3-Amino-2-methylpropanoate + CO2 + Ammonia (R04666, EC 3.5.1.6). Catalysed by beta-ureidopropionase / N-carbamoyl-L-amino-acid hydrolase: HLB42_18670.

## Glyoxylate cycle (module M00012, complete in this genome)
Step 1: Acetyl-CoA + Oxaloacetate <=> Citrate. Reaction R00351 (HLB42_14910, HLB42_12835, HLB42_14905), as in step 1 of module M00009.
Step 2: Citrate <=> cis-Aconitate. Reaction R01325 (acnA), as in step 2 of module M00009.
Step 3: cis-Aconitate <=> Isocitrate. Reaction R01900 (acnA), as in step 2 of module M00009.
Step 4: Isocitrate <=> Glyoxylate. Isocitrate <=> Succinate + Glyoxylate (R00479, EC 4.1.3.1). Catalysed by isocitrate/methylisocitrate lyase: aceA (HLB42_13570).
Step 5: Acetyl-CoA + Glyoxylate <=> (S)-Malate. (S)-Malate + CoA <=> Acetyl-CoA + H2O + Glyoxylate (R00472, EC 2.3.3.9). Catalysed by malate synthase: aceB (HLB42_16550), HLB42_16560.
Step 6: (S)-Malate <=> Oxaloacetate. Reaction R00342 (HLB42_14930), as in step 10 of module M00009.

## Threonine biosynthesis, aspartate => homoserine => threonine (module M00018, complete in this genome)
Step 1: L-Aspartate <=> 4-Phospho-L-aspartate. ATP + L-Aspartate <=> ADP + 4-Phospho-L-aspartate (R00480, EC 2.7.2.4). Catalysed by aspartate kinase: HLB42_08355.
Step 2: 4-Phospho-L-aspartate <=> L-Aspartate 4-semialdehyde. L-Aspartate 4-semialdehyde + Orthophosphate + NADP+ <=> 4-Phospho-L-aspartate + NADPH + H+ (R02291, EC 1.2.1.11). Catalysed by aspartate-semialdehyde dehydrogenase: HLB42_00315.
Step 3: L-Aspartate 4-semialdehyde <=> L-Homoserine. L-Homoserine + NAD+ <=> L-Aspartate 4-semialdehyde + NADH + H+ (R01773, EC 1.1.1.3). Catalysed by homoserine dehydrogenase: HLB42_16240. Alternatively: L-Homoserine + NADP+ <=> L-Aspartate 4-semialdehyde + NADPH + H+ (R01775, EC 1.1.1.3). Catalysed by homoserine dehydrogenase: HLB42_16240.
Step 4: L-Homoserine <=> O-Phospho-L-homoserine. ATP + L-Homoserine <=> ADP + O-Phospho-L-homoserine (R01771, EC 2.7.1.39). Catalysed by homoserine kinase: HLB42_15975; homoserine kinase type II: HLB42_17345.
Step 5: O-Phospho-L-homoserine <=> L-Threonine. O-Phospho-L-homoserine + H2O <=> L-Threonine + Orthophosphate (R01466, EC 4.2.3.1). Catalysed by threonine synthase: HLB42_01520.

## Lycopene biosynthesis, geranylgeranyl-PP => lycopene (module M00097, complete in this genome)
Step 1: Geranylgeranyl diphosphate <=> Prephytoene diphosphate. 2 Geranylgeranyl diphosphate <=> Diphosphate + Prephytoene diphosphate (R02065, EC 2.5.1.32). Catalysed by 15-cis-phytoene synthase: HLB42_03935.
Step 2: Prephytoene diphosphate <=> 15-cis-Phytoene. Prephytoene diphosphate <=> Diphosphate + 15-cis-Phytoene (R04218, EC 2.5.1.32). Catalysed by 15-cis-phytoene synthase: HLB42_03935.
Step 3: 15-cis-Phytoene <=> 15,9'-dicis-Phytofluene. Reaction R09653.
Step 4: 15,9'-dicis-Phytofluene <=> 9,15,9'-tricis-zeta-Carotene. Reaction R09654.
Step 5: 9,15,9'-tricis-zeta-Carotene <=> 9,9'-dicis-zeta-Carotene. Reaction R09655.
Step 6: 9,9'-dicis-zeta-Carotene <=> 7,9,9'-tricis-Neurosporene. Reaction R09656.
Step 7: 7,9,9'-tricis-Neurosporene <=> 7,9,7',9'-tetracis-Lycopene. Reaction R09658.
Step 8: 7,9,7',9'-tetracis-Lycopene <=> Lycopene. Reaction R07512.
Step 9: From the product of step 2: 15-cis-Phytoene <=> all-trans-Phytofluene. 15-cis-Phytoene + Acceptor <=> all-trans-Phytofluene + Reduced acceptor (R09692, EC 1.3.99.28, 1.3.99.29, 1.3.99.31). Catalysed by phytoene desaturase: crtI (HLB42_06225).
Step 10: all-trans-Phytofluene <=> all-trans-zeta-Carotene. all-trans-Phytofluene + Acceptor <=> all-trans-zeta-Carotene + Reduced acceptor (R04787, EC 1.3.99.28, 1.3.99.29, 1.3.99.31). Catalysed by phytoene desaturase: crtI.
Step 11: all-trans-zeta-Carotene <=> all-trans-Neurosporene. all-trans-zeta-Carotene + Reduced acceptor + Oxygen <=> all-trans-Neurosporene + 2 H2O + Acceptor (R04798, EC 1.3.99.26, 1.3.99.28, 1.3.99.31). Catalysed by phytoene desaturase: crtI.
Step 12: all-trans-Neurosporene <=> Lycopene. all-trans-Neurosporene + Reduced acceptor + Oxygen <=> Lycopene + Acceptor + 2 H2O (R04800, EC 1.3.99.26, 1.3.99.31). Catalysed by phytoene desaturase: crtI.

## Pyrimidine deoxyribonucleotide biosynthesis, UDP => dTTP (module M00938, complete in this genome)
Step 1: UDP <=> dUDP. Reaction R02018 (nrdE, HLB42_15545, HLB42_01960), as in step 7 of module M00053.
Step 2: dUDP <=> dUTP. Reaction R02331 (ndk), as in step 8 of module M00053.
Step 3: dUTP <=> dUMP. dUTP + H2O <=> dUMP + Diphosphate (R02100, EC 3.6.1.23). Catalysed by dUTP diphosphatase: HLB42_08635.
Step 4: dUMP <=> dTMP. dUMP + 5,10-Methylenetetrahydrofolate <=> Dihydrofolate + dTMP (R02101, EC 2.1.1.45). Catalysed by thymidylate synthase: HLB42_15640.
Step 5: dTMP <=> dTDP. ATP + dTMP <=> ADP + dTDP (R02094, EC 2.7.4.9). Catalysed by dTMP kinase: tmk (HLB42_06930).
Step 6: dTDP <=> dTTP. ATP + dTDP <=> ADP + dTTP (R02093, EC 2.7.4.6). Catalysed by nucleoside-diphosphate kinase: ndk.

## Adenine ribonucleotide degradation, AMP => Urate (module M00958, complete in this genome)
Step 1: AMP <=> IMP. Reaction R00181.
Step 2: IMP <=> Inosine. IMP + H2O <=> Inosine + Orthophosphate (R01126, EC 3.1.3.5). Catalysed by 5'-nucleotidase: HLB42_10525, HLB42_21060; 5'/3'-nucleotidase: surE (HLB42_09445); 5'-nucleotidase / UDP-sugar diphosphatase: HLB42_03940.
Step 3: From the substrate of step 1: AMP <=> Adenosine. AMP + H2O <=> Adenosine + Orthophosphate (R00183, EC 3.1.3.5). Catalysed by 5'-nucleotidase: HLB42_10525, HLB42_21060; 5'/3'-nucleotidase: surE; 5'-nucleotidase / UDP-sugar diphosphatase: HLB42_03940.
Step 4: Adenosine <=> Inosine. Adenosine + H2O <=> Inosine + Ammonia (R01560, EC 3.5.4.4). Catalysed by purine-nucleoside/S-methyl-5'-thioadenosine phosphorylase / adenosine deaminase: pgeF (HLB42_14800).
Step 5: Inosine <=> Hypoxanthine. Inosine + Orthophosphate <=> Hypoxanthine + alpha-D-Ribose 1-phosphate (R01863, EC 2.4.2.1). Catalysed by purine-nucleoside phosphorylase: deoD (HLB42_11390); purine-nucleoside/S-methyl-5'-thioadenosine phosphorylase / adenosine deaminase: pgeF.
Step 6: Hypoxanthine <=> Xanthine. Hypoxanthine + NAD+ + H2O <=> Xanthine + NADH + H+ (R01768, EC 1.17.1.4). Catalysed by xanthine dehydrogenase YagR molybdenum-binding subunit: HLB42_03325; xanthine dehydrogenase YagS FAD-binding subunit: HLB42_03330; xanthine dehydrogenase small subunit: HLB42_18630; xanthine dehydrogenase large subunit: xdhB (HLB42_18635).
Step 7: Xanthine <=> Urate. Xanthine + NAD+ + H2O <=> Urate + NADH + H+ (R02103, EC 1.17.1.4). Catalysed by xanthine dehydrogenase YagR molybdenum-binding subunit: HLB42_03325; xanthine dehydrogenase YagS FAD-binding subunit: HLB42_03330; xanthine dehydrogenase small subunit: HLB42_18630; xanthine dehydrogenase large subunit: xdhB.

## Menaquinone biosynthesis, futalosine pathway (module M00930, complete in this genome)
Step 1: Chorismate <=> 3-[(1-Carboxyvinyl)oxy]benzoate. Chorismate <=> 3-[(1-Carboxyvinyl)oxy]benzoate + H2O (R10666, EC 4.2.1.151). Catalysed by chorismate dehydratase: HLB42_01445.
Step 2: 3-[(1-Carboxyvinyl)oxy]benzoate <=> 6-Amino-6-deoxyfutalosine. S-Adenosyl-L-methionine + 3-[(1-Carboxyvinyl)oxy]benzoate + H2O <=> 6-Amino-6-deoxyfutalosine + L-Methionine + HCO3- (R10667, EC 2.5.1.120). Catalysed by aminodeoxyfutalosine synthase: mqnE (HLB42_01455).
Step 3: 6-Amino-6-deoxyfutalosine <=> Futalosine. 6-Amino-6-deoxyfutalosine + H2O <=> Futalosine + Ammonia (R10695, EC 3.5.4.40). Catalysed by aminodeoxyfutalosine deaminase: HLB42_08730.
Step 4: Futalosine <=> Dehypoxanthine futalosine. Futalosine + H2O <=> Dehypoxanthine futalosine + Hypoxanthine (R08587, EC 3.2.2.26). Catalysed by futalosine hydrolase: mqnB (HLB42_12170).
Step 5: Dehypoxanthine futalosine <=> Cyclic dehypoxanthine futalosine. Dehypoxanthine futalosine + S-Adenosyl-L-methionine <=> Cyclic dehypoxanthine futalosine + 5'-Deoxyadenosine + L-Methionine (R08588, EC 1.21.98.1). Catalysed by cyclic dehypoxanthinyl futalosine synthase: mqnC (HLB42_07480).
Step 6: Cyclic dehypoxanthine futalosine <=> 1,4-Dihydroxy-6-naphthoate. Cyclic dehypoxanthine futalosine <=> 1,4-Dihydroxy-6-naphthoate + Glycerone (R08589, EC 4.1.99.29). Catalysed by 5,8-dihydroxy-2-naphthoate synthase: HLB42_07255.

## Lysine biosynthesis, mediated by LysW, 2-aminoadipate => lysine (module M00031, complete in this genome)
Step 1: L-2-Aminoadipate <=> LysW-gamma-L-alpha-aminoadipate. L-2-Aminoadipate + alpha-Aminoadipate carrier protein LysW + ATP <=> LysW-gamma-L-alpha-aminoadipate + ADP + Orthophosphate (R09775, EC 6.3.2.43). Catalysed by [lysine-biosynthesis-protein LysW]---L-2-aminoadipate ligase: lysX (HLB42_08385).
Step 2: LysW-gamma-L-alpha-aminoadipate <=> LysW-gamma-L-alpha-aminoadipyl 6-phosphate. LysW-gamma-L-alpha-aminoadipate + ATP <=> LysW-gamma-L-alpha-aminoadipyl 6-phosphate + ADP (R09776, EC 2.7.2.17). Catalysed by [amino group carrier protein]-L-2-aminoadipate/L-glutamate 6-kinase: HLB42_04115.
Step 3: LysW-gamma-L-alpha-aminoadipyl 6-phosphate <=> LysW-gamma-L-alpha-aminoadipate 6-semialdehyde. LysW-gamma-L-alpha-aminoadipyl 6-phosphate + NADPH + H+ <=> LysW-gamma-L-alpha-aminoadipate 6-semialdehyde + NADP+ + Orthophosphate (R09777, EC 1.2.1.103). Catalysed by [amino group carrier protein]-6-phospho-L-2-aminoadipate/5-phospho-L-glutamate reductase: HLB42_11310.
Step 4: LysW-gamma-L-alpha-aminoadipate 6-semialdehyde <=> LysW-gamma-L-lysine. LysW-gamma-L-alpha-aminoadipate 6-semialdehyde + L-Glutamate <=> LysW-gamma-L-lysine + 2-Oxoglutarate (R09778, EC 2.6.1.118). Catalysed by [amino-group carrier protein]-gamma-(L-lysyl/L-ornithyl)-L-glutamate aminotransferase: HLB42_10995.
Step 5: LysW-gamma-L-lysine <=> L-Lysine. LysW-gamma-L-lysine + H2O <=> L-Lysine + alpha-Aminoadipate carrier protein LysW (R09779, EC 3.5.1.130). Catalysed by [amino group carrier protein]-lysine/ornithine hydrolase: HLB42_14015.

## Guanine ribonucleotide biosynthesis, IMP => GDP,GTP (module M00050, complete in this genome)
Step 1: IMP <=> Xanthosine 5'-phosphate. IMP + NAD+ + H2O <=> Xanthosine 5'-phosphate + NADH + H+ (R01130, EC 1.1.1.205). Catalysed by IMP dehydrogenase: guaB (HLB42_14790).
Step 2: Xanthosine 5'-phosphate <=> GMP. ATP + Xanthosine 5'-phosphate + Ammonia <=> AMP + Diphosphate + GMP (R01230, EC 6.3.5.2). Catalysed by GMP synthase (glutamine-hydrolysing): guaA (HLB42_07550). Alternatively: ATP + Xanthosine 5'-phosphate + L-Glutamine + H2O <=> AMP + Diphosphate + GMP + L-Glutamate (R01231, EC 6.3.5.2). Catalysed by GMP synthase (glutamine-hydrolysing): guaA.
Step 3: GMP <=> GDP. ATP + GMP <=> ADP + GDP (R00332, EC 2.7.4.8). Catalysed by guanylate kinase: gmk (HLB42_08445).
Step 4: GDP <=> GTP. ATP + GDP <=> ADP + GTP (R00330, EC 2.7.4.6). Catalysed by nucleoside-diphosphate kinase: ndk.

## Pyrimidine ribonucleotide biosynthesis, UMP => UDP/UTP,CDP/CTP (module M00052, complete in this genome)
Step 1: UMP <=> UDP. ATP + UMP <=> ADP + UDP (R00158, EC 2.7.4.22). Catalysed by uridylate kinase: HLB42_07415.
Step 2: UDP <=> UTP. ATP + UDP <=> ADP + UTP (R00156, EC 2.7.4.6). Catalysed by nucleoside-diphosphate kinase: ndk.
Step 3: UTP <=> CTP. ATP + UTP + Ammonia <=> ADP + Orthophosphate + CTP (R00571, EC 6.3.4.2). Catalysed by CTP synthase: HLB42_02755. Alternatively: ATP + UTP + L-Glutamine + H2O <=> ADP + Orthophosphate + CTP + L-Glutamate (R00573, EC 6.3.4.2). Catalysed by CTP synthase: HLB42_02755.
Step 4: CTP <=> CDP. ATP + CDP <=> ADP + CTP (R00570, EC 2.7.4.6). Catalysed by nucleoside-diphosphate kinase: ndk.

## Lysine biosynthesis, 2-oxoglutarate => 2-oxoadipate (module M00433, complete in this genome)
Step 1: 2-Oxoglutarate + Acetyl-CoA <=> (R)-2-Hydroxybutane-1,2,4-tricarboxylate. Acetyl-CoA + H2O + 2-Oxoglutarate <=> (R)-2-Hydroxybutane-1,2,4-tricarboxylate + CoA (R00271, EC 2.3.3.14). Catalysed by homocitrate synthase: lysS (HLB42_11315).
Step 2: (R)-2-Hydroxybutane-1,2,4-tricarboxylate <=> (Z)-But-1-ene-1,2,4-tricarboxylate. (R)-2-Hydroxybutane-1,2,4-tricarboxylate <=> (Z)-But-1-ene-1,2,4-tricarboxylate + H2O (R03444, EC 4.2.1.114). Catalysed by methanogen homoaconitase large subunit: HLB42_07555; methanogen homoaconitase small subunit: HLB42_08400.
Step 3: (Z)-But-1-ene-1,2,4-tricarboxylate <=> Homoisocitrate. Homoisocitrate <=> (Z)-But-1-ene-1,2,4-tricarboxylate + H2O (R04371, EC 4.2.1.114). Catalysed by methanogen homoaconitase large subunit: HLB42_07555; methanogen homoaconitase small subunit: HLB42_08400.
  Alternative to steps 2-3: (R)-2-Hydroxybutane-1,2,4-tricarboxylate <=> Homoisocitrate (R09720, EC 4.2.1.114). Catalysed by methanogen homoaconitase large subunit: HLB42_07555; methanogen homoaconitase small subunit: HLB42_08400.
Step 4: Homoisocitrate <=> 2-Oxoadipate. Homoisocitrate + NAD+ <=> 2-Oxoadipate + CO2 + NADH + H+ (R01934, EC 1.1.1.87). Catalysed by homoisocitrate dehydrogenase: HLB42_10275.

## Coenzyme A biosynthesis, pantothenate => CoA (module M00120, complete in this genome)
Step 1: Pantothenate <=> D-4'-Phosphopantothenate. ATP + Pantothenate <=> ADP + D-4'-Phosphopantothenate (R03018, EC 2.7.1.33). Catalysed by type III pantothenate kinase: HLB42_12960.
Step 2: D-4'-Phosphopantothenate <=> (R)-4'-Phosphopantothenoyl-L-cysteine. CTP + D-4'-Phosphopantothenate + L-Cysteine <=> CMP + Diphosphate + (R)-4'-Phosphopantothenoyl-L-cysteine (R04231, EC 6.3.2.5). Catalysed by phosphopantothenoylcysteine decarboxylase / phosphopantothenate---cysteine ligase: coaBC (HLB42_16755).
Step 3: (R)-4'-Phosphopantothenoyl-L-cysteine <=> Pantetheine 4'-phosphate. (R)-4'-Phosphopantothenoyl-L-cysteine <=> Pantetheine 4'-phosphate + CO2 (R03269, EC 4.1.1.36). Catalysed by phosphopantothenoylcysteine decarboxylase / phosphopantothenate---cysteine ligase: coaBC.
Step 4: Pantetheine 4'-phosphate <=> Dephospho-CoA. ATP + Pantetheine 4'-phosphate <=> Diphosphate + Dephospho-CoA (R03035, EC 2.7.7.3). Catalysed by pantetheine-phosphate adenylyltransferase: coaD (HLB42_15900).
Step 5: Dephospho-CoA <=> CoA. ATP + Dephospho-CoA <=> ADP + CoA (R00130, EC 2.7.1.24). Catalysed by dephospho-CoA kinase: HLB42_02750.

## Molybdenum cofactor biosynthesis, GTP => molybdenum cofactor (module M00880, complete in this genome)
Step 1: GTP <=> (8S)-3',8-Cyclo-7,8-dihydroguanosine 5'-triphosphate. GTP + S-Adenosyl-L-methionine + Reduced acceptor <=> (8S)-3',8-Cyclo-7,8-dihydroguanosine 5'-triphosphate + 5'-Deoxyadenosine + L-Methionine + Acceptor (R09394, EC 4.1.99.22). Catalysed by GTP 3',8-cyclase: moaA (HLB42_00710).
Step 2: (8S)-3',8-Cyclo-7,8-dihydroguanosine 5'-triphosphate <=> Precursor Z. (8S)-3',8-Cyclo-7,8-dihydroguanosine 5'-triphosphate + H2O <=> Precursor Z + Diphosphate (R11372, EC 4.6.1.17). Catalysed by cyclic pyranopterin monophosphate synthase: moaC (HLB42_13250).
Step 3: Precursor Z <=> Molybdopterin. Precursor Z + 2 Thiocarboxy-[sulfur-carrier protein] <=> Molybdopterin + 2 Sulfur-carrier protein (R09395, EC 2.8.1.12). Catalysed by MoaE-MoaD fusion protein: moaD (HLB42_01845).
Step 4: Molybdopterin <=> Adenylated molybdopterin. ATP + Molybdopterin <=> Diphosphate + Adenylated molybdopterin (R09726, EC 2.7.7.75). Catalysed by molybdopterin adenylyltransferase: HLB42_09180.
Step 5: Adenylated molybdopterin <=> Molybdoenzyme molybdenum cofactor. Adenylated molybdopterin + Molybdate <=> Molybdoenzyme molybdenum cofactor + AMP + H2O (R09735, EC 2.10.1.1). Catalysed by molybdopterin molybdotransferase: HLB42_11020.

## Adenine ribonucleotide biosynthesis, IMP => ADP,ATP (module M00049, complete in this genome)
Step 1: IMP <=> N6-(1,2-Dicarboxyethyl)-AMP. GTP + IMP + L-Aspartate <=> GDP + Orthophosphate + N6-(1,2-Dicarboxyethyl)-AMP (R01135, EC 6.3.4.4). Catalysed by adenylosuccinate synthase: HLB42_16635.
Step 2: N6-(1,2-Dicarboxyethyl)-AMP <=> AMP. N6-(1,2-Dicarboxyethyl)-AMP <=> Fumarate + AMP (R01083, EC 4.3.2.2). Catalysed by adenylosuccinate lyase: HLB42_10225.
Step 3: AMP <=> ADP. ATP + AMP <=> 2 ADP (R00127, EC 2.7.4.3). Catalysed by adenylate kinase: HLB42_05545.
Step 4: ADP <=> ATP. ATP + NDP <=> ADP + Nucleoside triphosphate (R00331, EC 2.7.4.6). Catalysed by nucleoside-diphosphate kinase: ndk.

## Assimilatory sulfate reduction, sulfate => H2S (module M00176, complete in this genome)
Step 1: Sulfate <=> Adenylyl sulfate. ATP + Sulfate <=> Diphosphate + Adenylyl sulfate (R00529, EC 2.7.7.4). Catalysed by sulfate adenylyltransferase: sat (HLB42_02625).
Step 2: Adenylyl sulfate <=> 3'-Phosphoadenylyl sulfate. ATP + Adenylyl sulfate <=> ADP + 3'-Phosphoadenylyl sulfate (R00509, EC 2.7.1.25). Catalysed by adenylylsulfate kinase: cysC (HLB42_02635).
Step 3: 3'-Phosphoadenylyl sulfate <=> Sulfite. Thioredoxin + 3'-Phosphoadenylyl sulfate <=> Thioredoxin disulfide + Sulfite + Adenosine 3',5'-bisphosphate (R02021, EC 1.8.4.8). Catalysed by phosphoadenosine phosphosulfate reductase: HLB42_02630.
Step 4: Sulfite <=> Hydrogen sulfide. Hydrogen sulfide + 6 Oxidized ferredoxin + 3 H2O <=> Sulfite + 6 Reduced ferredoxin + 6 H+ (R00859, EC 1.8.7.1). Catalysed by sulfite reductase (ferredoxin): HLB42_02640.

## Glycine cleavage system (module M00621, complete in this genome)
Step 1: Glycine + Lipoylprotein <=> [Protein]-S8-aminomethyldihydrolipoyllysine + CO2 (R03425, EC 1.4.4.2). Catalysed by glycine cleavage system P protein (glycine dehydrogenase): gcvP (HLB42_15070).
Step 2: [Protein]-S8-aminomethyldihydrolipoyllysine + Tetrahydrofolate <=> Dihydrolipoylprotein + 5,10-Methylenetetrahydrofolate + Ammonia (R04125, EC 2.1.2.10). Catalysed by glycine cleavage system T protein (aminomethyltransferase): gcvT (HLB42_15060).
Step 3: Dihydrolipoylprotein <=> Lipoylprotein. Dihydrolipoylprotein + NAD+ <=> Lipoylprotein + NADH + H+ (R03815, EC 1.8.1.4). Catalysed by dihydrolipoyl dehydrogenase: lpdA.
Step 4: From the substrate of step 2: Glycine + Tetrahydrofolate <=> Ammonia + 5,10-Methylenetetrahydrofolate. Glycine + Tetrahydrofolate + NAD+ <=> 5,10-Methylenetetrahydrofolate + Ammonia + CO2 + NADH + H+ (R01221, EC 1.4.1.27). Catalysed by glycine cleavage system P protein (glycine dehydrogenase): gcvP; dihydrolipoyl dehydrogenase: lpdA; glycine cleavage system T protein (aminomethyltransferase): gcvT; glycine cleavage system H protein: gcvH (HLB42_15065).

## Galactose degradation, Leloir pathway, galactose => alpha-D-glucose-1P (module M00632, complete in this genome)
Step 1: D-Galactose <=> alpha-D-Galactose (R10619, EC 5.1.3.3). Catalysed by aldose 1-epimerase: HLB42_02360, HLB42_04040.
Step 2: alpha-D-Galactose <=> alpha-D-Galactose 1-phosphate. ATP + alpha-D-Galactose <=> ADP + alpha-D-Galactose 1-phosphate (R01092, EC 2.7.1.6). Catalysed by galactokinase: galK (HLB42_01685).
Step 3: alpha-D-Galactose 1-phosphate + UDP-glucose <=> UDP-alpha-D-galactose + D-Glucose 1-phosphate. UDP-glucose + alpha-D-Galactose 1-phosphate <=> D-Glucose 1-phosphate + UDP-alpha-D-galactose (R00955, EC 2.7.7.12). Catalysed by UDPglucose--hexose-1-phosphate uridylyltransferase: galT (HLB42_01690).
Step 4: UDP-alpha-D-galactose <=> UDP-glucose. UDP-glucose <=> UDP-alpha-D-galactose (R00291, EC 5.1.3.2). Catalysed by UDP-glucose 4-epimerase: galE (HLB42_05980), galE (HLB42_12525), HLB42_13480.

## Leucine biosynthesis, 2-oxoisovalerate => 2-oxoisocaproate (module M00432, complete in this genome)
Step 1: 3-Methyl-2-oxobutanoic acid + Acetyl-CoA <=> alpha-Isopropylmalate. alpha-Isopropylmalate + CoA <=> Acetyl-CoA + 3-Methyl-2-oxobutanoic acid + H2O (R01213, EC 2.3.3.13). Catalysed by 2-isopropylmalate synthase: HLB42_05970.
Step 2: alpha-Isopropylmalate => (2R,3S)-3-Isopropylmalate. alpha-Isopropylmalate <=> 2-Isopropylmaleate + H2O (R03968, EC 4.2.1.33). Catalysed by 3-isopropylmalate/(R)-2-methylmalate dehydratase large subunit: HLB42_08610; 3-isopropylmalate/(R)-2-methylmalate dehydratase small subunit: HLB42_05130. Then: (2R,3S)-3-Isopropylmalate <=> 2-Isopropylmaleate + H2O (R04001, EC 4.2.1.33). Catalysed by 3-isopropylmalate/(R)-2-methylmalate dehydratase large subunit: HLB42_08610; 3-isopropylmalate/(R)-2-methylmalate dehydratase small subunit: HLB42_05130.
Step 3: (2R,3S)-3-Isopropylmalate <=> 4-Methyl-2-oxopentanoate. (2R,3S)-3-Isopropylmalate + NAD+ <=> (2S)-2-Isopropyl-3-oxosuccinate + NADH + H+ (R04426, EC 1.1.1.85). Catalysed by 3-isopropylmalate dehydrogenase: leuB (HLB42_05135). Then: 4-Methyl-2-oxopentanoate + CO2 <=> (2S)-2-Isopropyl-3-oxosuccinate (R01652). Non-enzymatic.

## Fatty acid biosynthesis, initiation (module M00082, complete in this genome)
Step 1: Acetyl-CoA <=> Malonyl-CoA. ATP + Acetyl-CoA + HCO3- <=> ADP + Orthophosphate + Malonyl-CoA (R00742, EC 6.4.1.2). Catalysed by acetyl-CoA carboxylase, biotin carboxylase subunit: accC (HLB42_13615); acetyl-CoA carboxylase carboxyl transferase subunit alpha: HLB42_11165; acetyl-CoA carboxylase carboxyl transferase subunit beta: HLB42_11170; acetyl-CoA carboxylase biotin carboxyl carrier protein: accB (HLB42_13620).
Step 2: Malonyl-CoA <=> Malonyl-[acyl-carrier protein]. Malonyl-CoA + Acyl-carrier protein <=> CoA + Malonyl-[acyl-carrier protein] (R01626, EC 2.3.1.39). Catalysed by [acyl-carrier-protein] S-malonyltransferase: fabD (HLB42_14080).
Step 3: From the substrate of step 1: Acetyl-CoA <=> Acetyl-[acyl-carrier protein]. Reaction R01624.
Step 4: Acetyl-[acyl-carrier protein] + Malonyl-[acyl-carrier protein] <=> Acetoacetyl-[acp]. Reaction R04355 (fabF), as in step 1 of module M00083.
  Alternative to steps 3-4: Acetyl-CoA + Malonyl-[acyl-carrier protein] <=> Acetoacetyl-[acp]. Acetyl-CoA + Malonyl-[acyl-carrier protein] <=> Acetoacetyl-[acp] + CoA + CO2 (R10707, EC 2.3.1.180). Catalysed by 3-oxoacyl-[acyl-carrier-protein] synthase III: HLB42_06525, HLB42_14075.

## dTDP-L-Rha biosynthesis, Glc-1P => dTDP-L-Rha (module M00793, complete in this genome)
Step 1: D-Glucose 1-phosphate <=> dTDP-glucose. dTTP + D-Glucose 1-phosphate <=> Diphosphate + dTDP-glucose (R02328, EC 2.7.7.24). Catalysed by glucose-1-phosphate thymidylyltransferase: rfbA (HLB42_12540), HLB42_13235.
Step 2: dTDP-glucose <=> dTDP-4-oxo-6-deoxy-D-glucose. dTDP-glucose <=> dTDP-4-oxo-6-deoxy-D-glucose + H2O (R06513, EC 4.2.1.46). Catalysed by dTDP-glucose 4,6-dehydratase: rfbB (HLB42_12535).
Step 3: dTDP-4-oxo-6-deoxy-D-glucose <=> dTDP-4-dehydro-beta-L-rhamnose (R06514, EC 5.1.3.13). Catalysed by dTDP-4-dehydrorhamnose 3,5-epimerase: HLB42_12545.
Step 4: dTDP-4-dehydro-beta-L-rhamnose <=> dTDP-L-rhamnose. dTDP-L-rhamnose + NADP+ <=> dTDP-4-dehydro-beta-L-rhamnose + NADPH + H+ (R02777, EC 1.1.1.133). Catalysed by dTDP-4-dehydrorhamnose reductase: HLB42_12530.

## Lipoic acid biosynthesis, plants and bacteria, octanoyl-ACP => dihydrolipoyl-E2/H (module M00881, complete in this genome)
Step 1: Octanoyl-[acp] <=> [Lipoyl-carrier protein E2]-N6-octanoyl-L-lysine. Octanoyl-[acp] + Lipoyl-carrier protein E2 <=> [Lipoyl-carrier protein E2]-N6-octanoyl-L-lysine + Acyl-carrier protein (R12427, EC 2.3.1.181). Catalysed by lipoyl(octanoyl) transferase: lipB (HLB42_03370).
Step 2: [Lipoyl-carrier protein E2]-N6-octanoyl-L-lysine <=> Enzyme N6-(dihydrolipoyl)lysine. [Lipoyl-carrier protein E2]-N6-octanoyl-L-lysine + [Fe-S] cluster scaffold protein carrying a [4Fe-4S]2+ cluster + 2 S-Adenosyl-L-methionine + 2 Reduced [2Fe-2S] ferredoxin + 8 H+ <=> Enzyme N6-(dihydrolipoyl)lysine + [Fe-S] cluster scaffold protein + 2 Hydrogen sulfide + 4 Fe2+ + 2 L-Methionine + 2 5'-Deoxyadenosine + 2 Oxidized [2Fe-2S] ferredoxin (R12423, EC 2.8.1.8). Catalysed by lipoyl synthase: lipA (HLB42_03375).
Step 3: From the substrate of step 1: Octanoyl-[acp] <=> [Glycine cleavage system H]-N6-octanoyl-L-lysine. Octanoyl-[acp] + Glycine cleavage system H <=> [Glycine cleavage system H]-N6-octanoyl-L-lysine + Acyl-carrier protein (R12428, EC 2.3.1.181). Catalysed by lipoyl(octanoyl) transferase: lipB.
Step 4: [Glycine cleavage system H]-N6-octanoyl-L-lysine <=> Dihydrolipoylprotein. [Glycine cleavage system H]-N6-octanoyl-L-lysine + [Fe-S] cluster scaffold protein carrying a [4Fe-4S]2+ cluster + 2 S-Adenosyl-L-methionine + 2 Reduced [2Fe-2S] ferredoxin + 8 H+ <=> Dihydrolipoylprotein + [Fe-S] cluster scaffold protein + 2 Hydrogen sulfide + 4 Fe2+ + 2 L-Methionine + 2 5'-Deoxyadenosine + 2 Oxidized [2Fe-2S] ferredoxin (R12424, EC 2.8.1.8). Catalysed by lipoyl synthase: lipA.

## Guanine ribonucleotide degradation, GMP => Urate (module M00959, complete in this genome)
Step 1: GMP <=> Guanosine. GMP + H2O <=> Guanosine + Orthophosphate (R01227, EC 3.1.3.5). Catalysed by 5'-nucleotidase: HLB42_10525, HLB42_21060; 5'/3'-nucleotidase: surE; 5'-nucleotidase / UDP-sugar diphosphatase: HLB42_03940.
Step 2: Guanosine <=> Guanine. Guanosine + Orthophosphate <=> Guanine + alpha-D-Ribose 1-phosphate (R02147, EC 2.4.2.1). Catalysed by purine-nucleoside phosphorylase: deoD; purine-nucleoside/S-methyl-5'-thioadenosine phosphorylase / adenosine deaminase: pgeF.
Step 3: Guanine <=> Xanthine. Guanine + H2O <=> Xanthine + Ammonia (R01676, EC 3.5.4.3). Catalysed by guanine deaminase: guaD (HLB42_18645).
Step 4: Xanthine <=> Urate. Reaction R02103 (HLB42_03325, HLB42_03330, HLB42_18630, xdhB), as in step 7 of module M00958.

## C10-C20 isoprenoid biosynthesis, bacteria (module M00364, complete in this genome)
Step 1: Dimethylallyl diphosphate + Isopentenyl diphosphate <=> Geranyl diphosphate. Dimethylallyl diphosphate + Isopentenyl diphosphate <=> Diphosphate + Geranyl diphosphate (R01658, EC 2.5.1.1). Catalysed by geranylgeranyl diphosphate synthase, type II: HLB42_06110.
Step 2: Geranyl diphosphate + Isopentenyl diphosphate <=> trans,trans-Farnesyl diphosphate. Geranyl diphosphate + Isopentenyl diphosphate <=> Diphosphate + trans,trans-Farnesyl diphosphate (R02003, EC 2.5.1.10). Catalysed by geranylgeranyl diphosphate synthase, type II: HLB42_06110.
Step 3: trans,trans-Farnesyl diphosphate + Isopentenyl diphosphate <=> Geranylgeranyl diphosphate. trans,trans-Farnesyl diphosphate + Isopentenyl diphosphate <=> Diphosphate + Geranylgeranyl diphosphate (R02061, EC 2.5.1.29). Catalysed by geranylgeranyl diphosphate synthase, type II: HLB42_06110.

## Proline biosynthesis, glutamate => proline (module M00015, complete in this genome)
Step 1: L-Glutamate <=> L-Glutamyl 5-phosphate. ATP + L-Glutamate <=> ADP + L-Glutamyl 5-phosphate (R00239, EC 2.7.2.11). Catalysed by glutamate 5-kinase: proB (HLB42_01635).
Step 2: L-Glutamyl 5-phosphate <=> L-Glutamate 5-semialdehyde. L-Glutamate 5-semialdehyde + Orthophosphate + NADP+ <=> L-Glutamyl 5-phosphate + NADPH + H+ (R03313, EC 1.2.1.41). Catalysed by glutamate-5-semialdehyde dehydrogenase: HLB42_03395.
Step 3: L-Glutamate 5-semialdehyde <=> (S)-1-Pyrroline-5-carboxylate. L-Glutamate 5-semialdehyde <=> (S)-1-Pyrroline-5-carboxylate + H2O (R03314). Non-enzymatic.
Step 4: (S)-1-Pyrroline-5-carboxylate <=> L-Proline. L-Proline + NADP+ <=> (S)-1-Pyrroline-5-carboxylate + NADPH + H+ (R01251, EC 1.5.1.2). Catalysed by pyrroline-5-carboxylate reductase: proC (HLB42_10765), HLB42_18290.
